# Tetrahydromonapterin Biosynthesis (SMP0471911)

Organism: Acinetobacter lwoffii WJ10621
Category: Metabolite Pathway / Metabolic
Propagated by homology from SMP0002057

## Summary
This pathway demonstrates the biosynthesis of tetrahydromonapterin in E.coli. However, it is still unclear about biological role of tetrahydromonapterin. GTP cyclohydrolase 1 generates formic acid and 7,8-dihydroneopterin 3'-triphosphate with cofactor GTP and water. 7,8-dihydroneopterin 3'-triphosphate is converted to dihydromonapterin-triphosphate by d-erythro-7,8-dihydroneopterin triphosphate epimerase (folX). Later, dihydromonapterin-triphosphate is hydroxylated to dihydromethysticin, and eventually form tetrahydromonapterin via dihydromonapterin reductase (folM) with cofactor NADPH.